One subsystem of Complete_Halomonas (EnuhBlaise/Halomonas-elongata-Genome-Scale-Model), a genome-scale metabolic model of an organism or community that the file does not name: 3 reactions and 5 genes.
The model file names no subsystems; reactions are grouped by the subsystem or pathway that their identifiers have in BiGG, VMH, KEGG or MetaCyc, so a group may be only a fragment of its pathway.

- ATP + Coenzyme A + Propionate (n-C3:0) → AMP + Propanoyl-CoA + Diphosphate in the cytosol. Acetyl-CoA synthase (propionate) (EC 6.2.1.17), encoded by fig_6666666_879901_peg_253 or fig_6666666_879901_peg_2881.
- ATP + Bicarbonate + Propanoyl-CoA → ADP + H+ + (S)-Methylmalonyl-CoA + Phosphate in the cytosol. Propionyl-CoA carboxylase (EC 6.4.1.3), no gene assigned.
- Coenzyme A + Nicotinamide adenine dinucleotide + (S)-Methylmalonate semialdehyde → CO2 + Nicotinamide adenine dinucleotide - reduced + Propanoyl-CoA in the cytosol. (S)-Methylmalonate semialdehyde:NAD+ oxidoreductase (CoA-propanoylating) (EC 1.2.1.27), encoded by fig_6666666_879901_peg_1251 or fig_6666666_879901_peg_3084 or fig_6666666_879901_peg_587.

Genes: fig_6666666_879901_peg_253, fig_6666666_879901_peg_2881, fig_6666666_879901_peg_1251, fig_6666666_879901_peg_3084, fig_6666666_879901_peg_587

Subsystem: Propanoate metabolism